One subsystem of AGORA2 Lachnoclostridium nov ERR2221145, a genome-scale metabolic model of Lachnoclostridium nov ERR2221145, version 2.01: 10 reactions and 12 genes.
Reactions are grouped by the subsystem they have in other AGORA2 strains.

reaction | equation | compartment | EC | gene rule | PMID
3,4-Dihydroxy-2-butanone-4-phosphate synthase | D-ribulose 5-phosphate(2-) → 3,4-dihydroxy-2-butanone 4-phosphate + Formate + H+ | cytoplasm | 4.1.99.12 | ERR2221145.contigs.RAST.CDS.3506 and ERR2221145.contigs.RAST.CDS.3506 | -
riboflavin synthase | 4-(1-D-Ribitylamino)-5-aminouracil + 3,4-dihydroxy-2-butanone 4-phosphate → 6,7-Dimethyl-8-(1-D-ribityl)lumazine + 2 H2O + phosphate | cytoplasm | 2.5.1.9 | ERR2221145.contigs.RAST.CDS.3507 | -
riboflavin synthase | 2 6,7-Dimethyl-8-(1-D-ribityl)lumazine → 4-(1-D-Ribitylamino)-5-aminouracil + Riboflavin | cytoplasm | 2.5.1.9 | ERR2221145.contigs.RAST.CDS.3505 | -
Riboflavin Kinase | ATP + Riboflavin → ADP + FMN + H+ | cytoplasm | 2.7.1.26 | ERR2221145.contigs.RAST.CDS.455 and ERR2221145.contigs.RAST.CDS.455 | -
FMN Adenylyltransferase | ATP + FMN + H+ → FAD + Diphosphate | cytoplasm | 2.7.7.2 | ERR2221145.contigs.RAST.CDS.455 and ERR2221145.contigs.RAST.CDS.455 | -
GTP cyclohydrolase II | GTP + 3 H2O → 2,5-Diamino-6-hydroxy-4-(5-phosphoribosylamino)-pyrimidine + Formate + 2 H+ + Diphosphate | cytoplasm | 3.5.4.25 | ERR2221145.contigs.RAST.CDS.3506 | -
diaminohydroxyphosphoribosylaminopyrimidine deaminase | 2,5-Diamino-6-hydroxy-4-(5-phosphoribosylamino)-pyrimidine + H2O + H+ → 5-Amino-6-(5-phosphoribosylamino)uracil + Ammonium | cytoplasm | 3.5.4.26 | ERR2221145.contigs.RAST.CDS.3504 and ERR2221145.contigs.RAST.CDS.3504 | -
5-amino-6-(5-phosphoribosylamino)uracil reductase | 5-Amino-6-(5-phosphoribosylamino)uracil + H+ + NADPH → 5-Amino-6-(5-phosphoribitylamino)uracil + NADP+ | cytoplasm | 1.1.1.193 | ERR2221145.contigs.RAST.CDS.3504 | -
GTP diphosphokinase | ATP + GTP → AMP + Guanosine 3-diphosphate 5-triphosphate + H+ | cytoplasm | 2.7.6.5 | ERR2221145.contigs.RAST.CDS.2280 or ERR2221145.contigs.RAST.CDS.4646 or ERR2221145.contigs.RAST.CDS.2198 or ERR2221145.contigs.RAST.CDS.4242 or ERR2221145.contigs.RAST.CDS.186 or ERR2221145.contigs.RAST.CDS.3642 | -
5-Nucleotidase (dTMP) | H2O + NMN → phosphate + N-Ribosylnicotinamide | cytoplasm | 3.1.3.35, 3.1.3.5, 3.1.3.89 | ERR2221145.contigs.RAST.CDS.544 | -

Subsystem: Vitamin B2 metabolism